KBase model GCF_000015045.1: genome-scale metabolic model of Pelobacter propionicus DSM 2379

The model has 962 reactions, 944 metabolites and 694 genes. Metabolites by compartment: cytosol 873, extracellular space 71.
The model file names no subsystems; reactions are grouped by the subsystem or pathway that their identifiers have in BiGG, VMH, KEGG or MetaCyc, so a group may be only a fragment of its pathway.

Subsystems (reactions, genes):
- Reactions with no subsystem: 200, 178
- Exchange and demand reactions: 74, 0
- Glycerophospholipid metabolism: 52, 10
- Transport: 46, 36
- Purine metabolism: 41, 30
- Porphyrin and chlorophyll metabolism: 34, 26
- Pyrimidine metabolism: 31, 28
- Fatty acid biosynthesis: 29, 18
- Transport, Inner Membrane: 20, 23
- Phenylalanine, tyrosine and tryptophan biosynthesis: 19, 21
- Glycolysis / Gluconeogenesis: 18, 25
- Lipopolysaccharide biosynthesis: 18, 11
- Cysteine and methionine metabolism: 17, 16
- Arginine and proline metabolism: 15, 12
- Glycine, serine and threonine metabolism: 15, 17
- Alanine, aspartate and glutamate metabolism: 14, 17
- Folate biosynthesis: 13, 7
- Pantothenate and CoA biosynthesis: 12, 10
- Terpenoid backbone biosynthesis: 12, 8
- Ubiquinone and other terpenoid-quinone biosynthesis: 12, 4
- Histidine metabolism: 10, 12
- Nicotinate and nicotinamide metabolism: 10, 8
- Pentose phosphate pathway: 10, 9
- Lipopolysaccharide Biosynthesis / Recycling: 10, 0
- Oxidative Phosphorylation: 9, 20
- Riboflavin metabolism: 9, 6
- Vitamin B6 metabolism: 8, 7
- Citrate cycle (TCA cycle): 8, 8
- Amino sugar and nucleotide sugar metabolism: 8, 8
- Valine, leucine and isoleucine biosynthesis: 8, 8
- Lysine biosynthesis: 8, 5
- Peptidoglycan biosynthesis: 7, 4
- One carbon pool by folate: 7, 5
- Inorganic Ion Transport and Metabolism: 7, 19
- Glyoxylate and dicarboxylate metabolism: 7, 8
- Valine, leucine and isoleucine degradation: 7, 5
- Cofactor and Prosthetic Group Biosynthesis: 6, 7
- Fructose and mannose metabolism: 6, 6
- Streptomycin biosynthesis: 6, 7
- Starch and sucrose metabolism: 6, 5
- Thiamine metabolism: 5, 4
- Nitrogen metabolism: 5, 10
- Fatty acid elongation: 5, 1
- Phenylalanine metabolism: 3, 7
- Lysine degradation: 3, 3
- Pyruvate metabolism: 3, 5
- beta-Alanine metabolism: 3, 3
- Propanoate metabolism: 3, 5
- D-Glutamine and D-glutamate metabolism: 3, 3
- Biotin metabolism: 3, 3
- Transport, extracellular: 3, 2
- Cysteine Metabolism: 2, 4
- Alternate Carbon Metabolism: 2, 3
- Lipid A-core biosynthesis (E. coli K-12): 2, 2
- Taurine and hypotaurine metabolism: 2, 3
- Inositol phosphate metabolism: 2, 1
- Methane metabolism: 2, 2
- Carbon fixation in photosynthetic organisms: 2, 2
- Aminobenzoate degradation: 2, 3
- Butanoate metabolism: 2, 4
- superpathway of chorismate metabolism: 2, 1
- Galactose metabolism: 2, 3
- Citric Acid Cycle: 2, 2
- Glutathione metabolism: 2, 2
- adenosylcobalamin biosynthesis II (aerobic): 2, 1
- D-Alanine metabolism: 2, 1
- Tryptophan metabolism: 2, 3
- long-chain fatty acid activation: 2, 3
- Biosynthesis of siderophore group nonribosomal peptides: 1, 2
- superpathway of (Kdo)2-lipid A biosynthesis: 1, 1
- (aminomethyl)phosphonate degradation: 1, 1
- Transport, Vacuolar: 1, 0
- Purine and Pyrimidine Biosynthesis: 1, 2
- Teichoic acid biosynthesis: 1, 1
- superpathway of phospholipid biosynthesis I (bacteria): 1, 2
- Peptidoglycan Metabolism: 1, 1
- Pentose and glucuronate interconversions: 1, 1
- Lipoic acid metabolism: 1, 1
- Oxidoreduction of electron transfer metabolites: 1, 55
- rubber biosynthesis: 1, 1
- heterolactic fermentation: 1, 1
- ATP biosynthesis: 1, 10
- acetoin degradation: 1, 5
- ophiobolin F biosynthesis: 1, 1
- aerobic respiration I (cytochrome c): 1, 2
- Quinone Biosynthesis: 1, 1
- Selenocompound metabolism: 1, 1
- Methionine and cysteine metabolism: 1, 1
- Central Metabolism: 1, 6
- Carbon fixation pathways in prokaryotes: 1, 2
- Glycerolipid metabolism: 1, 5
- Styrene degradation: 1, 2
- trehalose biosynthesis I: 1, 1
- superpathway of histidine, purine, and pyrimidine biosynthesis: 1, 2
- Fatty Acid Degradation: 1, 1
- Transport, Outer Membrane Porin: 1, 1
- pyruvate fermentation to ethanol II: 1, 1
- superpathway of purine nucleotides de novo biosynthesis II: 1, 1
- Benzoate degradation: 1, 1
- pentose phosphate pathway (oxidative branch) I: 1, 1
- Fatty acid activation: 1, 3
- Lipids: 1, 0
- Valine, leucine, and isoleucine metabolism: 1, 0
- L-leucine degradation I: 1, 0
- L-lysine biosynthesis I: 1, 0
- Nucleotide Metabolism: 1, 0
- Fatty acid synthesis: 1, 0
- L-isoleucine degradation I: 1, 0

Biomass reaction GramNegativeBiomass auto biomass: 35.5403 H2O + 40.1102 ATP + 0.00309647 NAD + 0.00309647 NADP + 0.00309647 CoA + 0.00309647 FAD + 0.00309647 Pyridoxal phosphate + 0.00309647 S-Adenosyl-L-methionine + 0.219088 L-Glutamate + 0.00309647 Heme + 0.00309647 Mn2+ + 0.50987 Glycine + 0.00309647 Zn2+ + 0.427934 L-Alanine + 0.135407 GTP + 0.285438 L-Lysine + 0.200831 L-Aspartate + 0.00309647 GSH + 0.00309647 Sulfate + 0.246697 L-Arginine + 0.0841036 CTP + 0.219088 L-Glutamine + 0.179456 L-Serine + 0.00309647 TPP + 0.00309647 Cu2+ + 0.127801 L-Methionine + 0.0908319 UTP + 0.00309647 Ca2+ + 0.0472019 L-Tryptophan + 0.154519 L-Phenylalanine + 0.120677 L-Tyrosine + 0.0761465 L-Cysteine + 0.00309647 Tetrahydrofolate + 0.00309647 Cl- + 0.375389 L-Leucine + 0.013296 dATP + 0.00309647 Putrescine + 0.0792636 L-Histidine + 0.184355 L-Proline + 0.200831 L-Asparagine + 0.00309647 Co2+ + 0.352233 L-Valine + 0.211073 L-Threonine + 0.00309647 Calomide + 0.00309647 10-Formyltetrahydrofolate + 0.00309647 K+ + 0.00309647 Riboflavin + 0.0187425 dGTP + 0.00309647 Mg + 0.00309647 Spermidine + 0.241799 L-Isoleucine + 0.00309647 5-Methyltetrahydrofolate + 0.0187425 dCTP + 0.013296 TTP + 0.00309647 Siroheme + 0.0250106 Bactoprenyl diphosphate + 0.00309647 Fe2+ + 0.00309647 fe3 + 0.00309647 ACP + 0.00309647 2-Demethylmenaquinone 8 + 0.0250106 core oligosaccharide lipid A + 0.00309647 Menaquinone 8 + 0.010648 phosphatidylethanolamine dioctadecanoyl + 0.010648 Phosphatidylglycerol dioctadecanoyl + 0.00309647 Ubiquinone-8 + 0.0250106 Peptidoglycan polymer (n subunits) + 0.010648 Diisoheptadecanoylphosphatidylethanolamine + 0.010648 Dianteisoheptadecanoylphosphatidylethanolamine + 0.010648 Diisoheptadecanoylphosphatidylglycerol + 0.010648 Dianteisoheptadecanoylphosphatidylglycerol + 0.010648 Stearoylcardiolipin (B. subtilis) + 0.010648 Isoheptadecanoylcardiolipin (B. subtilis) + 0.010648 Anteisoheptadecanoylcardiolipin (B. subtilis) + Protein biosynthesis + DNA replication + RNA transcription => 40 ADP + 39.9969 Phosphate + 0.484595 PPi + 40 H+ + 0.00309647 Dimethylbenzimidazole + 0.00309647 Cobinamide + Biomass + 0.00309647 apo-ACP + 0.0250106 Peptidoglycan polymer (n-1 subunits)